Path2Models BMID000000141907: Benzoxazinoid biosynthesis
Organism: Caldilinea aerophila (strain DSM 14535 / JCM 11387 / NBRC 104270 / STL-6-O1)
1 reaction and 1 gene.
The model assigns no subsystems; reactions are grouped by the KEGG pathway of their KEGG reaction, so a group may be only a fragment of its pathway. Arrows are two-way because the pipeline did not curate directions.

- indole + D-glyceraldehyde 3-phosphate <-> (1S,2R)-1-C-(indol-3-yl)glycerol 3-phosphate(2-) in the intracellular. (1S,2R)-1-C-(indol-3-yl)glycerol 3-phosphate D-glyceraldehyde-3-phosphate-lyase (EC 4.1.2.8, 4.2.1.20), encoded by CLDAP_27220. KEGG R02340.